Cardiolipin Biosynthesis CL(16:1(9Z)/20:3(11Z,14Z,17Z)/20:4(5Z,8Z,11Z,14Z)/18:0) (SMP0641898)

Organism: Rattus norvegicus
Category: Metabolite Pathway / Metabolic
Propagated by homology from SMP0210905

Description
Cardiolipin (CL) is an important component of the inner mitochondrial membrane where it constitutes about 20% of the total lipid composition. It is essential for the optimal function of numerous enzymes that are involved in mitochondrial energy metabolism (Wikipedia). Cardiolipin biosynthesis occurs mainly in the mitochondria, but there also exists an alternative synthesis route for CDP-diacylglycerol that takes place in the endoplasmic reticulum. This second route may supplement this pathway. All membrane-localized enzymes are coloured dark green in the image. First, dihydroxyacetone phosphate (or glycerone phosphate) from glycolysis is used by the cytosolic enzyme glycerol-3-phosphate dehydrogenase [NAD(+)] to synthesize sn-glycerol 3-phosphate. Second, the mitochondrial outer membrane enzyme glycerol-3-phosphate acyltransferase esterifies an acyl-group to the sn-1 position of sn-glycerol 3-phosphate to form 1-acyl-sn-glycerol 3-phosphate (lysophosphatidic acid or LPA). Third, the enzyme 1-acyl-sn-glycerol-3-phosphate acyltransferase converts LPA into phosphatidic acid (PA or 1,2-diacyl-sn-glycerol 3-phosphate) by esterifying an acyl-group to the sn-2 position of the glycerol backbone. PA is then transferred to the inner mitochondrial membrane to continue cardiolipin synthesis. Fourth, magnesium-dependent phosphatidate cytidylyltransferase catalyzes the conversion of PA into CDP-diacylglycerol. Fifth, CDP-diacylglycerol--glycerol-3-phosphate 3-phosphatidyltransferase synthesizes phosphatidylglycerophosphate (PGP). Sixth, phosphatidylglycerophosphatase and protein-tyrosine phosphatase dephosphorylates PGP to form phosphatidylglycerol (PG). Last, cardiolipin synthase catalyzes the synthesis of cardiolipin by transferring a phosphatidyl group from a second CDP-diacylglycerol to PG. It requires a divalent metal cation cofactor.

References
PMID 15057822, PMID 22673903, PMID 15489334, PMID 15632090